A KEGG organism pathway
Organism: Brucella suis bv. 2 Bs143CITA (Prokaryotes > Bacteria > Alphaproteobacteria > Brucella)
Genes are placed on KEGG's reference pathway by orthology. The organism may not use every step.

Reaction sequence 1:
Step 1: L-Aspartate => 4-Phospho-L-aspartate. ATP + L-Aspartate <=> ADP + 4-Phospho-L-aspartate (R00480, EC 2.7.2.4). Catalysed by aspartate kinase: BSSP1_I1673.
Step 2: 4-Phospho-L-aspartate => L-Aspartate 4-semialdehyde. L-Aspartate 4-semialdehyde + Orthophosphate + NADP+ <=> 4-Phospho-L-aspartate + NADPH + H+ (R02291, EC 1.2.1.11). Catalysed by aspartate-semialdehyde dehydrogenase: asd (BSSP1_II0830).
Step 3: L-Aspartate 4-semialdehyde <=> L-Homoserine. L-Homoserine + NAD+ <=> L-Aspartate 4-semialdehyde + NADH + H+ (R01773, EC 1.1.1.3). Catalysed by homoserine dehydrogenase: BSSP1_I0421. Alternatively: L-Homoserine + NADP+ <=> L-Aspartate 4-semialdehyde + NADPH + H+ (R01775, EC 1.1.1.3). Catalysed by homoserine dehydrogenase: BSSP1_I0421.
Step 4: L-Homoserine => O-Phospho-L-homoserine. ATP + L-Homoserine <=> ADP + O-Phospho-L-homoserine (R01771, EC 2.7.1.39). Catalysed by homoserine kinase type II: thrB (BSSP1_I1229).
Step 5: O-Phospho-L-homoserine => L-Threonine. O-Phospho-L-homoserine + H2O <=> L-Threonine + Orthophosphate (R01466, EC 4.2.3.1). Catalysed by threonine synthase: thrC (BSSP1_I1221).

Reaction sequence 2:
Step 1: 3-Phospho-D-glycerate <=> 3-Phosphonooxypyruvate. 3-Phospho-D-glycerate + NAD+ <=> 3-Phosphonooxypyruvate + NADH + H+ (R01513, EC 1.1.1.95). Catalysed by D-3-phosphoglycerate dehydrogenase / 2-oxoglutarate reductase: BSSP1_II0412, serA (BSSP1_II1125).
Step 2: 3-Phosphonooxypyruvate <=> O-Phospho-L-serine. O-Phospho-L-serine + 2-Oxoglutarate <=> 3-Phosphonooxypyruvate + L-Glutamate (R04173, EC 2.6.1.52). Catalysed by phosphoserine aminotransferase: BSSP1_II1127.
Step 3: O-Phospho-L-serine => L-Serine. O-Phospho-L-serine + H2O <=> L-Serine + Orthophosphate (R00582, EC 3.1.3.3). Catalysed by phosphoserine phosphatase: serB (BSSP1_I1409).

Reaction sequence 3:
Step 1: Choline => Betaine aldehyde. Choline + Acceptor <=> Betaine aldehyde + Reduced acceptor (R01025, EC 1.1.99.1). Catalysed by choline dehydrogenase: betA (BSSP1_I1156).
Step 2: Betaine aldehyde => Betaine. Betaine aldehyde + NAD+ + H2O <=> Betaine + NADH + 2 H+ (R02565, EC 1.2.1.8). Catalysed by betaine-aldehyde dehydrogenase: betB (BSSP1_I1157). Alternatively: Betaine aldehyde + NADP+ + H2O <=> Betaine + NADPH + 2 H+ (R02566, EC 1.2.1.8). Catalysed by betaine-aldehyde dehydrogenase: betB.

Reaction sequence 4:
Step 1: Glycine + Lipoylprotein <=> [Protein]-S8-aminomethyldihydrolipoyllysine + CO2 (R03425, EC 1.4.4.2). Catalysed by glycine cleavage system P protein (glycine dehydrogenase): gcvP (BSSP1_II0666).
Step 2: [Protein]-S8-aminomethyldihydrolipoyllysine + Tetrahydrofolate <=> Dihydrolipoylprotein + 5,10-Methylenetetrahydrofolate + Ammonia (R04125, EC 2.1.2.10). Catalysed by glycine cleavage system T protein (aminomethyltransferase): gcvT (BSSP1_II0668).
Step 3: Dihydrolipoylprotein => Lipoylprotein. Dihydrolipoylprotein + NAD+ <=> Lipoylprotein + NADH + H+ (R03815, EC 1.8.1.4). Catalysed by dihydrolipoyl dehydrogenase: lpdA (BSSP1_I1720), BSSP1_II0481, lpdA-1 (BSSP1_I0572).
Step 4: From the substrate of step 2: Glycine + Tetrahydrofolate => Ammonia + 5,10-Methylenetetrahydrofolate. Glycine + Tetrahydrofolate + NAD+ <=> 5,10-Methylenetetrahydrofolate + Ammonia + CO2 + NADH + H+ (R01221, EC 1.4.1.27). Catalysed by glycine cleavage system P protein (glycine dehydrogenase): gcvP; dihydrolipoyl dehydrogenase: lpdA, BSSP1_II0481, lpdA-1; glycine cleavage system T protein (aminomethyltransferase): gcvT; glycine cleavage system H protein: BSSP1_II0667.

Reaction sequence 5 (genes listed for only part of it):
Step 1: Betaine => N,N-Dimethylglycine. Betaine + NADH + H+ + Oxygen <=> N,N-Dimethylglycine + NAD+ + Formaldehyde + H2O (R13016, EC 1.14.13.251). Catalysed by glycine betaine monooxygenase A: BSSP1_I1480; glycine betaine monooxygenase B: BSSP1_I1481.
Step 2: N,N-Dimethylglycine => Sarcosine. Reaction R01564 or R01565 or R13028. No gene is listed for this step.
Step 3: Sarcosine => Glycine. Sarcosine + H2O + Oxygen <=> Glycine + Formaldehyde + Hydrogen peroxide (R00610, EC 1.5.3.1). Catalysed by sarcosine oxidase, subunit alpha: BSSP1_I0226, soxA (BSSP1_I0227); sarcosine oxidase, subunit beta: BSSP1_I0224; sarcosine oxidase, subunit delta: BSSP1_I0225. Alternatively: Sarcosine + Tetrahydrofolate + Oxygen <=> Glycine + 5,10-Methylenetetrahydrofolate + Hydrogen peroxide (R12967, EC 1.5.3.24). Catalysed by sarcosine oxidase, subunit alpha: BSSP1_I0226, soxA; sarcosine oxidase, subunit beta: BSSP1_I0224; sarcosine oxidase, subunit delta: BSSP1_I0225.
Step 4: Glycine <=> L-Serine. 5,10-Methylenetetrahydrofolate + Glycine + H2O <=> Tetrahydrofolate + L-Serine (R00945, EC 2.1.2.1). Catalysed by glycine hydroxymethyltransferase: glyA (BSSP1_I0942).
Step 5: L-Serine => Pyruvate. L-Serine <=> Pyruvate + Ammonia (R00220, EC 4.3.1.17, 4.3.1.19). Catalysed by L-serine dehydratase: BSSP1_I0524; threonine dehydratase: BSSP1_I0650.

Further reactions:
* L-Threonine <=> Glycine. L-Threonine <=> Glycine + Acetaldehyde (R00751, EC 4.1.2.48). Catalysed by threonine aldolase: BSSP1_II0020.
* Glycine => 5-Aminolevulinate. Succinyl-CoA + Glycine <=> 5-Aminolevulinate + CoA + CO2 (R00830, EC 2.3.1.37). Catalysed by 5-aminolevulinate synthase: hemA (BSSP1_I0336).
* Glycine <=> L-Allothreonine. L-Allothreonine <=> Glycine + Acetaldehyde (R06171, EC 4.1.2.48). Catalysed by threonine aldolase: BSSP1_II0020.
* L-Threonine => 2-Oxobutanoate. L-Threonine <=> 2-Oxobutanoate + Ammonia (R00996, EC 4.3.1.19). Catalysed by threonine dehydratase: BSSP1_I0650.
* L-Serine => Phosphatidylserine. CDP-diacylglycerol + L-Serine <=> CMP + Phosphatidylserine (R01800, EC 2.7.8.8). Catalysed by CDP-diacylglycerol---serine O-phosphatidyltransferase: pssA (BSSP1_I1258).
* L-Serine => L-Tryptophan. L-Serine + Indoleglycerol phosphate <=> L-Tryptophan + D-Glyceraldehyde 3-phosphate + H2O (R02722, EC 4.2.1.20). Catalysed by tryptophan synthase alpha chain: trpA (BSSP1_I1906); tryptophan synthase beta chain: BSSP1_I1908.
* D-Glycerate <=> Hydroxypyruvate. D-Glycerate + NAD+ <=> Hydroxypyruvate + NADH + H+ (R01388, EC 1.1.1.81). Catalysed by glyoxylate/hydroxypyruvate reductase: BSSP1_I1991.
* D-Glycerate <=> Hydroxypyruvate. D-Glycerate + NADP+ <=> Hydroxypyruvate + NADPH + H+ (R01392, EC 1.1.1.79, 1.1.1.81). Catalysed by glyoxylate/hydroxypyruvate reductase: BSSP1_I1991.
* D-Glycerate => 2-Phospho-D-glycerate. D-Glycerate + ATP <=> 2-Phospho-D-glycerate + ADP (R08572, EC 2.7.1.165). Catalysed by glycerate 2-kinase: ttuD (BSSP1_I1342).
* 2-Phospho-D-glycerate <=> 3-Phospho-D-glycerate (R01518, EC 5.4.2.11). Catalysed by 2,3-bisphosphoglycerate-dependent phosphoglycerate mutase: BSSP1_II1006.

Compounds on the reference map, across all species:
CO2; Ammonia; Pyruvate; Glycine; Glyoxylate; L-Aspartate; L-Serine; L-Tryptophan; L-Cysteine; Tetrahydrofolate; 2-Oxobutanoate; Choline; 5,10-Methylenetetrahydrofolate; Hydroxypyruvate; L-Threonine; 3-Phospho-D-glycerate; Sarcosine; D-Glycerate; L-Homoserine; Creatine; 5-Aminolevulinate; L-Aspartate 4-semialdehyde; Methylglyoxal; Betaine aldehyde; Guanidinoacetate; 2-Phospho-D-glycerate; Betaine; D-Serine; 1,3-Diaminopropane; O-Phospho-L-serine; N,N-Dimethylglycine; O-Phospho-L-homoserine; [Protein]-S8-aminomethyldihydrolipoyllysine; Aminoacetone; Lipoylprotein; L-Cystathionine; Phosphatidylserine; Dihydrolipoylprotein; 4-Phospho-L-aspartate; (R)-1-Aminopropan-2-ol; 3-Phosphonooxypyruvate; L-2,4-Diaminobutanoate; L-2-Amino-3-oxobutanoic acid; L-Allothreonine; Ectoine; N(gamma)-Acetyldiaminobutyrate; 5-Hydroxyectoine; N(alpha)-Acetyl-L-2,4-diaminobutyrate

Name of this pathway: Glycine, serine and threonine metabolism - Brucella suis bv. 2 Bs143CITA
KEGG pathway bsui00260
Class: Metabolism > Amino acid metabolism

Serine is derived from 3-phospho-D-glycerate, an intermediate of glycolysis, and glycine is derived from serine. Threonine is an essential amino acid, which animals cannot synthesize. In bacteria and plants, threonine is derived from aspartate.

Modules complete in this genome:
* Serine biosynthesis, glycerate-3P => serine (M00020)
* Threonine biosynthesis, aspartate => homoserine => threonine (M00018)
* Betaine biosynthesis, choline => betaine (M00555)
* Glycine cleavage system (M00621)

Related pathways:
* Glycolysis / Gluconeogenesis; Citrate cycle (TCA cycle); Purine metabolism; Alanine, aspartate and glutamate metabolism; Cysteine and methionine metabolism; Valine, leucine and isoleucine biosynthesis; Lysine biosynthesis; Arginine and proline metabolism; Cyanoamino acid metabolism; D-Amino acid metabolism; Glycerophospholipid metabolism; Pyruvate metabolism; Glyoxylate and dicarboxylate metabolism; Propanoate metabolism; Methane metabolism; Porphyrin metabolism; Sulfur metabolism
